Pathway: Biosynthesis of siderophore group nonribosomal peptides - Corynebacterium glutamicum ATCC 13032 (Kyowa Hakko)
KEGG pathway cgl01053
Organism: Corynebacterium glutamicum ATCC 13032 (Kyowa Hakko) (Prokaryotes > Bacteria > Actinomycetota > Corynebacterium)
Derived from the reference map by orthology, which does not show that the pathway is active here.
Class: Metabolism > Metabolism of terpenoids and polyketides

Reactions:
Chorismate <=> Isochorismate (R01717, EC 5.4.4.2). Catalysed by isochorismate synthase: Cgl1292.
2,3-Dihydroxybenzoate => Enterochelin. 6 ATP + 3 2,3-Dihydroxybenzoate + 3 L-Serine <=> Enterochelin + 6 AMP + 6 Diphosphate (R07644, EC 6.3.2.14). Catalysed by enterobactin synthetase component D / holo-[acyl-carrier protein] synthase: Cgl1980.
